# De Novo Triacylglycerol Biosynthesis TG(16:0/20:4(5Z,8Z,11Z,14Z)/22:1(13Z)) (SMP0074148, PW075164)

Organism: Bos taurus
Category: Metabolic

## Description
A triglyceride (TG, triacylglycerol, TAG, or triacylglyceride) is an ester derived from glycerol and three fatty acids. Triglycerides are the main constituents of body fat in humans and other animals, as well as vegetable fat. They are also present in the blood to enable the bidirectional transference of adipose fat and blood glucose from the liver, and are a major component of human skin oils (Wikipedia). De novo biosynthesis of triglycerides is also known as the phosphatidic acid pathway, and it is mainly associated with the liver and adipose tissue. All membrane-localized enzymes are coloured dark green in the image. First, dihydroxyacetone phosphate (or glycerone phosphate) from glycolysis is used by the cytosolic enzyme glycerol-3-phosphate dehydrogenase [NAD(+)] to synthesize sn-glycerol 3-phosphate. Second, the mitochondrial outer membrane enzyme glycerol-3-phosphate acyltransferase esterifies an acyl-group to the sn-1 position of sn-glycerol 3-phosphate to form 1-acyl-sn-glycerol 3-phosphate (lysophosphatidic acid or LPA). The next three steps are localized to the endoplasmic reticulum membrane. The enzyme 1-acyl-sn-glycerol-3-phosphate acyltransferase converts LPA into phosphatidic acid (1,2-diacyl-sn-glycerol 3-phosphate) by esterifying an acyl-group to the sn-2 position of the glycerol backbone. Next, magnesium-dependent phosphatidate phosphatase catalyzes the conversion of phosphatidic acid into diacylglycerol. Last, the enzyme diacylglycerol O-acyltransferase synthesizes triacylglycerol from diacylglycerol and a fatty acyl-CoA.

## Reactions and transport
1. NADH + Dihydroxyacetone phosphate + Hydrogen Ion => NAD + Glycerol 3-phosphate; catalyst: Glycerol-3-phosphate dehydrogenase [NAD(+)], cytoplasmic (GPD1)
2. Palmityl-CoA + Glycerol 3-phosphate => Coenzyme A + LPA(16:0/0:0); catalyst: Dihydroxyacetone phosphate acyltransferase (GNPAT)
3. Transport: LPA(16:0/0:0) [Mitochondrial Outer Membrane] => LPA(16:0/0:0) [Endoplasmic Reticulum Membrane]
4. Arachidonyl-CoA + LPA(16:0/0:0) => Coenzyme A + PA(16:0/20:4(5Z,8Z,11Z,14Z)); catalyst: 1-acyl-sn-glycerol-3-phosphate acyltransferase alpha (AGPAT1)
5. Water + PA(16:0/20:4(5Z,8Z,11Z,14Z)) => DG(16:0/20:4(5Z,8Z,11Z,14Z)/0:0) + Phosphate; catalyst: Lipin 1 (LPIN1)
6. DG(16:0/20:4(5Z,8Z,11Z,14Z)/0:0) + Erucoyl-CoA => Coenzyme A + TG(16:0/20:4(5Z,8Z,11Z,14Z)/22:1(13Z)); catalyst: Diacylglycerol O-acyltransferase 1 (DGAT1)

## Linked pathways
Glycolysis via Dihydroxyacetone phosphate

## Proteins
Glycerol-3-phosphate dehydrogenase [NAD(+)], cytoplasmic (GPD1, Q5EA88); Dihydroxyacetone phosphate acyltransferase (GNPAT, A4IF87); Lipin 1 (LPIN1, E1BPE8); Diacylglycerol O-acyltransferase 1 (DGAT1, Q8MK44); 1-acyl-sn-glycerol-3-phosphate acyltransferase alpha (AGPAT1, Q95JH2)

## Metabolites
Arachidonyl-CoA; Coenzyme A; DG(16:0/20:4(5Z,8Z,11Z,14Z)/0:0); Dihydroxyacetone phosphate; Erucoyl-CoA; Glycerol 3-phosphate; Hydrogen Ion; LPA(16:0/0:0); NAD; NADH; PA(16:0/20:4(5Z,8Z,11Z,14Z)); Palmityl-CoA; Phosphate; TG(16:0/20:4(5Z,8Z,11Z,14Z)/22:1(13Z)); Water